# ABC transporters - Zymomonas mobilis subsp. mobilis ZM4
KEGG pathway zmo02010
Organism: Zymomonas mobilis subsp. mobilis ZM4 (Prokaryotes > Bacteria > Alphaproteobacteria > Zymomonas)
Derived from the reference map by orthology, which does not show that the pathway is active here.
Class: Environmental Information Processing > Membrane transport

[Interactions and regulation (reference wiring, genes placed by orthology)]
Orthophosphate is linked to the complex of ZMO1050 [pstB] + ZMO1049 [pstA] + ZMO1048 [pstC] + ZMO1047 [pstS] (relation type not given).
Capsular polysaccharide is linked to the complex of ZMO1467 [kpsM] + ZMO0910 [kpsT] + ZMO0908 [kpsE] (relation type not given).
Alkanesulfonate is linked to the complex of ZMO1263 [ssuB] + ZMO1262 [ssuC] + ZMO1261 [ssuA] (relation type not given).
Lipoprotein is linked to the complex of ZMO0458 [lolD] + ZMO0459 [lolC_E_F] (relation type not given).
Lipopolysaccharide is linked to the complex of ZMO0275 [lptB] + ZMO1394 [lptG] + ZMO1393 [lptF] (relation type not given).
Heme is linked to the complex of ZMO0260 [ccmA] + ZMO0262 [ccmB] + ZMO1258 [ccmC] (relation type not given).
Phospholipid is linked to the complex of ZMO1017 [mlaF]/ZMO1590 [mlaF] + ZMO1018 [mlaE]/ZMO1591 [mlaE] + ZMO1612 [mlaC]/ZMO0876 [mlaC] + ZMO0926 [mlaD]/ZMO1016 [mlaD] (relation type not given).

[Genes]
ZMO1261: extracellular solute-binding protein family 3 [K15553]
ZMO1262: binding-protein-dependent transport systems inner membrane component [K15554]
ZMO1263: ABC transporter related protein [K15555; EC 7.6.2.14]
ZMO1612: toluene tolerance family protein [K07323]
ZMO0876: hopanoid biosynthesis associated membrane protein HpnM [K07323]
ZMO0926: Mammalian cell entry related domain protein [K02067]
ZMO1016: Mammalian cell entry related domain protein [K02067]
ZMO1018: protein of unknown function DUF140 [K02066]
ZMO1591: protein of unknown function DUF140 [K02066]
ZMO1017: ABC transporter related protein [K02065]
ZMO1590: ABC transporter related protein [K02065]
ZMO1047: phosphate ABC transporter, periplasmic phosphate-binding protein [K02040]
ZMO1048: phosphate ABC transporter, inner membrane subunit PstC [K02037]
ZMO1049: phosphate ABC transporter, inner membrane subunit PstA [K02038]
ZMO1050: phosphate ABC transporter, ATPase subunit [K02036; EC 7.3.2.1]
ZMO0908: lipopolysaccharide biosynthesis protein [K10107]
ZMO1467: ABC-2 type transporter [K09688]
ZMO0910: ABC transporter related protein [K09689; EC 7.6.2.12]
ZMO1030: hypothetical protein [K20461]
ZMO1029: ABC transporter related protein [K20459]
ZMO0459: lipoprotein releasing system, transmembrane protein, LolC/E family [K09808]
ZMO0458: ABC transporter related protein [K09810; EC 7.6.2.-]
ZMO1258: heme exporter protein CcmC [K02195]
ZMO0262: cytochrome c-type biogenesis protein CcmB [K02194]
ZMO0260: heme exporter protein CcmA [K02193; EC 7.6.2.5]
ZMO1393: permease YjgP/YjgQ family protein [K07091]
ZMO1394: permease YjgP/YjgQ family protein [K11720]
ZMO0275: ABC transporter related protein [K06861; EC 7.5.2.5]
ZMO0417: conserved hypothetical protein [K09811]
ZMO0416: cell division ATP-binding protein FtsE [K09812]
ZMO1512: ABC transporter related protein [K24821]
ZMO0254: type I secretion system ATPase [K12541]
